Pyrimidine catabolism in Enterococcus faecalis TX0635 WH245
Subsystem of AGORA2 Enterococcus faecalis TX0635 WH245, a genome-scale metabolic model of Enterococcus faecalis TX0635 WH245, version 2.01. It holds 16 reactions and 12 genes.

1. Cytosine Deaminase, EC 3.5.4.1
   cytosine + H2O + H+ -> Ammonium + uracil  (cytosol)
   Genes: UMA_RS11480 or UMA_RS08605 or UMA_RS11475 or UMA_RS08550

2. Pyrimidine-Nucleoside Phosphorylase (Uracil), EC 2.4.2.2, 2.4.2.3
   phosphate + Uridine <-> alpha-D-Ribose 1-phosphate + uracil  (cytosol)
   Genes: UMA_RS07255

3. pyrimidine nucleoside phosphorylase cytosine, EC 2.4.2.2
   cytosine + alpha-D-Ribose 1-phosphate <-> Cytidine + phosphate  (cytosol)
   Genes: UMA_RS07255

4. Cytidine Deaminase, EC 3.5.4.5
   Cytidine + H2O + H+ -> Ammonium + Uridine  (cytosol)
   Genes: UMA_RS07265

5. DCMP Deaminase, EC 3.5.4.12
   dCMP + H2O + H+ <-> dUMP + Ammonium  (cytosol)
   Genes: UMA_RS17575

6. 5-Nucleotidase (dUMP), EC 3.1.3.5, 3.1.3.89
   dUMP + H2O -> Deoxyuridine + phosphate  (cytosol)
   Genes: UMA_RS06835

7. NAD dependent dihydoorotic acid dehydrogenase
   (S)-dihydroorotate + NAD+ -> H+ + NADH + Orotate  (cytosol)
   Genes: 749509.5.1615_11.peg or 749509.5.1616_10.peg

8. Dihydropyrimidinase (5, 6-Dihydrouracil), EC 3.5.2.2
   5,6-dihydrouracil + H2O -> N-carbamoyl-beta-alaninate + H+  (cytosol)
   Genes: UMA_RS18035

9. Dihydropyrimidinase (Dihydrothymine), EC 3.5.2.2
   5,6-dihydrothymine + H2O -> 3-Ureidoisobutyrate + H+  (cytosol)
   Genes: UMA_RS18035

10. DUTP Diphosphatase, EC 3.6.1.-, 3.6.1.23, 3.6.1.9
   dUTP + H2O -> dUMP + H+ + Diphosphate  (cytosol)
   Genes: UMA_RS06735

11. 5-Methylcytosine aminohydrolase, EC 3.5.4.1
   5-Methylcytosine + H2O + H+ -> Ammonium + Thymine  (cytosol)
   Genes: UMA_RS08550 or UMA_RS11480 or UMA_RS11475 or UMA_RS08605

12. 5-Nucleotidase (UMP), EC 3.1.3.5
   H2O + UMP -> phosphate + Uridine  (cytosol)
   Genes: UMA_RS06835

13. 5-Nucleotidase (dCMP), EC 3.1.3.5, 3.1.3.89
   dCMP + H2O -> Deoxycytidine + phosphate  (cytosol)
   Genes: UMA_RS06835

14. Deoxycytidine Deaminase, EC 3.5.4.5
   Deoxycytidine + H2O + H+ -> Deoxyuridine + Ammonium  (cytosol)
   Genes: UMA_RS07265

15. 5-Nucleotidase (CMP), EC 3.1.3.5, 3.1.3.91
   CMP + H2O -> Cytidine + phosphate  (cytosol)
   Genes: UMA_RS06835

16. 5-Nucleotidase (dTMP), EC 3.1.3.35, 3.1.3.5, 3.1.3.89
   dTMP + H2O -> phosphate + Thymidine  (cytosol)
   Genes: UMA_RS06835

Genes: UMA_RS11480, UMA_RS08605, UMA_RS11475, UMA_RS08550, UMA_RS07265, UMA_RS17575, 749509.5.1615_11.peg, 749509.5.1616_10.peg, UMA_RS18035, UMA_RS06735, UMA_RS06835, UMA_RS07255